complete metabolite info (LewisLabUCSD/celegans_reconciliation): Transport Nuclear
Organism: an organism or community that the file does not name
45 reactions.

1. 35cGMP nuclear transport
   3',5'-Cyclic GMP [cytosol] <-> 3',5'-Cyclic GMP [nucleus]

2. AMMONIA nuclear transport (diffusion)
   Nicotinamide [cytosol] <-> Nicotinamide [nucleus]

3. peptide (lysine) nuclear transport via diffusion
   pepasn <-> pepasp  (cytosol)

4. phosphatidylinositol 5 transport (diffusion)
   pail35p <-> pail34p  (cytosol)

5. phosphatidylinositol nuclear transport (diffusion)
   Oxalate [cytosol] <-> Oxalate [mitochondrion]

6. acetyl-CoA transport, nuclear
   Acetyl-CoA [cytosol] <-> Acetyl-CoA [nucleus]

7. Acetylcholin transport, nuclear trhough pores
   Acetylcholine [nucleus] <-> Acetylcholine [cytosol]

8. S-adenosyl-L-homocysteine nuclear transport
   ag3pc [cytosol] <-> S-Adenosyl-L-homocysteine [mitochondrion]

9. S-adenosyl-L-methionine nuclear transport
   amehl [extracellular space] <-> S-Adenosyl-L-methionine [mitochondrion]

10. ATP diffusion in nucleus
   L-Allo-threonine [cytosol] <-> ATP C10H12N5O13P3 [mitochondrion]

11. Choline transport, nuclear through pores
   5alpha-Cholesta-7,24-dien-3beta-ol [extracellular space] <-> Choline [mitochondrion]

12. CO2 nuclear transport via diffusion
   CO2 [mitochondrion] <-> Carbon monoxide [extracellular space]

13. coenzyme A transport, nuclear
   CO2 [nucleus] <-> CoA [mitochondrion]

14. CTP diffusion in nucleus
   ctacp [extracellular space] <-> CTP C9H12N3O14P3 [mitochondrion]

15. dATP diffusion in nucleus
   DAMP C10H12N5O6P [nucleus] <-> DATP C10H12N5O12P3 [mitochondrion]

16. cytidine  transport in nucleus
   cytc_red [extracellular space] <-> Cytidine [mitochondrion]

17. dCTP diffusion in nucleus
   DCMP C9H12N3O7P [nucleus] <-> DCTP C9H12N3O13P3 [mitochondrion]

18. dGTP diffusion in nucleus
   Deoxyguanosine [nucleus] <-> DGTP C10H12N5O13P3 [mitochondrion]

19. dIDP nuclear transport
   Dihydropteroate [mitochondrion] <-> DIDP; 2'-deoxyinosine-5'-diphosphate(3-) [cytosol]

20. dITP nuclear transport
   Deoxyinosine [nucleus] <-> DITP(4-) [extracellular space]

21. dNAD transport, nuclear trhough pore
   dna_BAC [extracellular space] <-> Deamino-NAD+ [cytosol]

22. dTDP nuclear transport
   Desmosterol; 3beta-cholesta-5,24-dien-3-ol [extracellular space] <-> DTDP C10H13N2O11P2 [mitochondrion]

23. dTTP diffusion in nucleus
   Oxidized dithiothreitol [nucleus] <-> DTTP C10H13N2O14P3 [mitochondrion]

24. dUDP nuclear transport
   DTTP C10H13N2O14P3 [nucleus] <-> DUDP C9H11N2O11P2 [mitochondrion]

25. dUMP nuclear transport
   DUDP C9H11N2O11P2 [nucleus] <-> DUMP C9H11N2O8P [mitochondrion]

26. deoxyuridine  transport in nucleus
   DUMP C9H11N2O8P [nucleus] <-> Deoxyuridine [mitochondrion]

27. Formate transport, nuclear
   Folatepolyglutamate_n [cytosol] <-> Formate [mitochondrion]

28. GMP nuclear transport
   Glycogen, structure 3 (glycogenin-7[1,4-Glc]) [cytosol] <-> Glycyl-tRNA(Gly) [mitochondrion]

29. GTP diffusion in nucleus
   Oxidized glutathione [nucleus] <-> Reduced glutathione [mitochondrion]

30. hydrogen peroxide nuclear transport
   Carbonic acid [nucleus] <-> H2O [mitochondrion]

31. water nuclear transport
   Carbonic acid [mitochondrion] <-> h_i [cytosol]

32. L-lysine transport, nuclear
   lpglyc [cytosol] <-> Lipoylprotein S2X [mitochondrion]

33. NAD transport, nuclear through pores
   Sodium [extracellular space] <-> N4 Acetylaminobutanal [cytosol]

34. NADPH transport, nuclear through pores
   NADH [nucleus] <-> NADH [cytosol]

35. NICRNT transport, nuclear trhough pore
   Ammonia <-> Ammonia  (extracellular space)

36. NMN transport, nuclear trhough pore
   (N-acetyl-D-glucosaminyl-(alpha-D-mannosyl)2-beta-D-mannosyl-diacetylchitobiosyl)-L-asparagine (protein) <-> (N-acetyl-D-glucosaminyl-(alpha-D-mannosyl)4-beta-D-mannosyl-diacetylchitobiosyl)-L-asparagine (protein)  (cytosol)

37. superoxide anion transport via diffusion (nucleus)
   nt_pentose_ring [cytosol] <-> Protein N6,N6,N6-trimethyl-L-lysine [nucleus]

38. O2 nuclear transport
   nrdh_ox <-> Norepinephrine  (extracellular space)

39. phosphate transport, nuclear
   PhosphoL <-> phenanthrene  (cytosol)

40. Inorganic triphosphate transport through nuclear pore
   ppi_group [cytosol] <-> ppip [nucleus]

41. Inorganic diphosphate transport through nuclear pore
   polypeptide [cytosol] <-> Propionate (n-C3:0) [mitochondrion]

42. uridine  transport in nucleus
   Urocanate C6H5N2O2 [cytosol] <-> Urocanate C6H5N2O2 [nucleus]

43. IDP nuclear transport
   I c <-> Isobutyryl-CoA  (mitochondrion)

44. Red Thioredoxin nuclear transport (diffusion)
   Trans-octadec-2-enoyl-[acyl-carrier protein] <-> Trans-octadec-2-enoyl-[acyl-carrier protein]  (extracellular space)

45. Oxidized Thioredoxin nuclear transport (diffusion)
   tn_antigen <-> tn_antigen  (extracellular space)